SRR9220250.asm1 (Gibbons-Lab/2021_microbiome_course_data): Glycine and Serine Metabolism
Organism: an organism or community that the file does not name
10 reactions and 15 genes.
The model file names no subsystems; reactions are grouped by the subsystem or pathway that their identifiers have in BiGG, VMH, KEGG or MetaCyc, so a group may be only a fragment of its pathway.

1. (S)-alpha-hydroxyglutarate dehydrogenase, EC 1.1.1.272, 1.1.1.399
   (S)-2-Hydroxyglutarate + NAD+ ⇌ 2-Oxoglutarate + H+ + NADH  (cytosol)
   Genes: k141_1_29 or k141_66_3

2. Glycerate kinase, EC 2.7.1.165, 2.7.1.31
   ATP + (R)-Glycerate → D-Glycerate 2-phosphate + ADP + H+  (cytosol)
   Genes: k141_67_59

3. Homoserine dehydrogenase  NADH   irreversible, EC 1.1.1.3
   L-Aspartate 4-semialdehyde + H+ + NADH → L-Homoserine + NAD+  (cytosol)
   Genes: k141_27_11

4. Phosphoglycerate dehydrogenase, EC 1.1.1.95
   3-Phospho-D-glycerate + NAD+ → 3-Phosphohydroxypyruvate + H+ + NADH  (cytosol)
   Genes: k141_1_29 or k141_86_32 or k141_9_4 or (k141_1_29 and k141_86_32)

5. Phosphoserine transaminase, EC 2.6.1.52
   3-Phosphohydroxypyruvate + L-Glutamate → 2-Oxoglutarate + O-Phospho-L-serine  (cytosol)
   Genes: k141_24_56

6. Phosphoserine phosphatase (L-serine), EC 3.1.3.3
   H2O + O-Phospho-L-serine → Phosphate + L-Serine  (cytosol)
   Genes: k141_30_60 or k141_83_41 or (k141_30_60 and k141_38_15)

7. Glycine hydroxymethyltransferase, reversible, EC 2.1.2.1
   L-Serine + 5,6,7,8-Tetrahydrofolate ⇌ Glycine + H2O + 5,10-Methylenetetrahydrofolate  (cytosol)
   Genes: k141_90_37

8. L-serine deaminase, EC 4.3.1.15, 4.3.1.17, 4.3.1.19
   L-Serine → Ammonium + Pyruvate  (cytosol)
   Genes: k141_82_2 or k141_90_22

9. D-serine deaminase, EC 4.3.1.18
   D-Serine → Ammonium + Pyruvate  (cytosol)
   Genes: k141_90_22

10. L-threonine dehydrogenase, EC 1.1.1.103
   NAD+ + L-Threonine → L-2-Amino-3-oxobutanoate + H+ + NADH  (cytosol)
   Genes: k141_24_71 or k141_76_1